Pathway: Mycolic acid biosynthesis - Staphylococcus aureus MS4
KEGG pathway sams00074
Organism: Staphylococcus aureus MS4 (Prokaryotes > Bacteria > Bacilli > Staphylococcus)
The steps and any description are KEGG's general ones. This genome's genes are matched to them by orthology.
Class: Metabolism > Lipid metabolism

[Reactions]
* Malonyl-CoA + Acyl-carrier protein => Malonyl-[acyl-carrier protein]. Malonyl-CoA + Acyl-carrier protein <=> CoA + Malonyl-[acyl-carrier protein] (R01626, EC 2.3.1.39). Catalysed by [acyl-carrier-protein] S-malonyltransferase: NI36_05980.
* Apo-[acyl-carrier protein] => Acyl-carrier protein. CoA + Apo-[acyl-carrier protein] <=> Adenosine 3',5'-bisphosphate + Acyl-carrier protein (R01625, EC 2.7.8.7). Catalysed by holo-[acyl-carrier protein] synthase: NI36_10130.

[Other genes on the map]
* NI36_05995: acyl carrier protein [K02078]
